One subsystem of SRR9275192.asm1 (Gibbons-Lab/2021_microbiome_course_data), a genome-scale metabolic model of an organism or community that the file does not name: 4 reactions and 5 genes.
The model file names no subsystems; reactions are grouped by the subsystem or pathway that their identifiers have in BiGG, VMH, KEGG or MetaCyc, so a group may be only a fragment of its pathway.

1. Malic enzyme (NADP), EC 1.1.1.40
   L-Malate + Nicotinamide adenine dinucleotide phosphate → CO2 + Nicotinamide adenine dinucleotide phosphate - reduced + Pyruvate  (cytosol)
   Genes: k141_52_185

2. Inorganic diphosphatase, EC 3.6.1.1
   H2O + Diphosphate → H+ + 2 Phosphate  (cytosol)
   Genes: k141_27_47 or k141_28_16 or k141_52_137

3. Inorganic triphosphatase, EC 3.6.1.25
   H2O + Inorganic triphosphate → H+ + Phosphate + Diphosphate  (cytosol)
   Genes: k141_28_16 or k141_52_137

4. Phosphoenolpyruvate carboxylase, EC 4.1.1.31
   CO2 + H2O + Phosphoenolpyruvate → H+ + Oxaloacetate + Phosphate  (cytosol)
   Genes: k141_3_34

Subsystem: Anaplerotic Reactions